Murein Recycling in an organism or community that the file does not name
Subsystem of 135 (SBRG/bigg_models), a genome-scale metabolic model of an organism or community that the file does not name. It holds 38 reactions and 29 genes.

- D-Alanyl-D-alanine + H2O → 2 D-Alanine in the cytosol. D-alanine-D-alanine dipeptidase (EC 3.4.13.22), encoded by ECIAI1_1498.
- two disacharide linked murein units, tripeptide crosslinked tetrapeptide (A2pm->D-ala) (middle of chain) + H2O → two linked disacharide tetrapeptide and tripeptide murein units (uncrosslinked, middle of chain) in the periplasm. Murein D,D-endopeptidase (murein3px4p) (periplasm), encoded by ECIAI1_3330 or ECIAI1_2405 or ECIAI1_2212.
- two linked disacharide tetrapeptide and tripeptide murein units (uncrosslinked, middle of chain) → N-Acetyl-D-glucosamine(anhydrous)N-Acetylmuramyl-tripeptide + N-Acetyl-D-glucosamine(anhydrous)N-Acetylmuramyl-tetrapeptide in the periplasm. Murein lytic transglycosylase (murein4p3p) (periplasm), encoded by ECIAI1_1211 or ECIAI1_2613 or ECIAI1_3096 or ECIAI1_4616 or ECIAI1_2923 or ECIAI1_2793.
- N-Acetyl-D-glucosamine(anhydrous)N-Acetylmuramyl-tripeptide + H2O → L-alanine-D-glutamate-meso-2,6-diaminoheptanedioate + N-Acetyl-D-glucosamine(anhydrous)N-Acetylmuramic acid in the periplasm. N-Acetyl-D-glucosamine(anhydrous)N-Acetylmuramyl-tripeptide amidase (periplasm), encoded by ECIAI1_2492 or ECIAI1_2925 or ECIAI1_4402.
- L-alanine-D-glutamate-meso-2,6-diaminoheptanedioate [periplasm] + H2O [cytosol] + ATP [cytosol] → H+ [cytosol] + ADP [cytosol] + Phosphate [cytosol] + L-alanine-D-glutamate-meso-2,6-diaminoheptanedioate [cytosol]. Tripeptide (LalaDgluMdap) transport via ABC system (periplasm), encoded by ECIAI1_1358 and ECIAI1_1263 and ECIAI1_1264 and ECIAI1_1265 and ECIAI1_1266.
- L-alanine-D-glutamate-meso-2,6-diaminoheptanedioate + H2O → L-alanine-D-glutamate + meso-2,6-Diaminoheptanedioate in the cytosol. L-alanyl-gamma-D-glutamyl-meso-diaminopimelate hydrolase, encoded by ECIAI1_1351.
- L-alanine-D-glutamate ⇌ L-alanine-L-glutamate in the cytosol. L-alanyl-gamma-glutamate epimerase (EC 5.1.1.20), encoded by ECIAI1_1350.
- L-alanine-L-glutamate + H2O → L-Glutamate + L-Alanine in the cytosol. L-alanyl-gamma-L-glutamate peptidase (EC 3.4.13.18), encoded by ECIAI1_0276.
- ATP + UDP-N-acetylmuramate + L-alanine-D-glutamate-meso-2,6-diaminoheptanedioate → Phosphate + ADP + H+ + UDP-N-acetylmuramoyl-L-alanyl-D-gamma-glutamyl-meso-2,6-diaminopimelate in the cytosol. UDP-N-acetylmuramate:L-alanyl-gamma-D-glutamyl-meso-diaminopimelate ligase, encoded by ECIAI1_4465.
- H+ [periplasm] + N-Acetyl-D-glucosamine(anhydrous)N-Acetylmuramic acid [periplasm] → H+ [cytosol] + N-Acetyl-D-glucosamine(anhydrous)N-Acetylmuramic acid [cytosol]. GlcNAc-anhMurNAc transport in via proton symport (periplasm), encoded by ECIAI1_0436.
- H2O + N-Acetyl-D-glucosamine(anhydrous)N-Acetylmuramic acid → N-Acetyl-D-glucosamine + 1,6-anhydrous-N-Acetylmuramate in the cytosol. N-Acetyl-D-glucosamine(anhydrous)N-Acetylmuramyl beta -1,4-N-acetylglucosaminidase, encoded by ECIAI1_1144.
- N-Acetyl-D-glucosamine + ATP → N-Acetyl-D-glucosamine 6-phosphate + ADP + H+ in the cytosol. N-acetylglucosamine kinase (EC 2.7.1.59), encoded by ECIAI1_1156.
- H2O + 1,6-anhydrous-N-Acetylmuramate + ATP → H+ + ADP + N-acetylmuramate 6-phosphate in the cytosol. 1,6-anhydrous-N-Acetylmuramate kinase, encoded by ECIAI1_1692.
- N-Acetyl-D-glucosamine(anhydrous)N-Acetylmuramyl-tripeptide [periplasm] + H+ [periplasm] → H+ [cytosol] + N-Acetyl-D-glucosamine(anhydrous)N-Acetylmuramyl-tripeptide [cytosol]. GlcNAc-anhMurNAc tripeptide transport in via proton symport (periplasm), encoded by ECIAI1_0436.
- H2O + N-Acetyl-D-glucosamine(anhydrous)N-Acetylmuramyl-tripeptide → L-alanine-D-glutamate-meso-2,6-diaminoheptanedioate + N-Acetyl-D-glucosamine(anhydrous)N-Acetylmuramic acid in the cytosol. N-Acetyl-D-glucosamine(anhydrous)N-Acetylmuramyl-tripeptide amidase, encoded by ECIAI1_0107.
- H2O + N-Acetyl-D-glucosamine(anhydrous)N-Acetylmuramyl-tripeptide → N-Acetyl-D-glucosamine + 1,6-anhydrous-N-Acetylmuramyl-tripeptide in the cytosol. N-Acetyl-D-glucosamine(anhydrous)N-Acetylmuramyl-tripeptide beta -1,4-N-acetylglucosaminidase, encoded by ECIAI1_1144.
- 1,6-anhydrous-N-Acetylmuramyl-tripeptide + H2O → 1,6-anhydrous-N-Acetylmuramate + L-alanine-D-glutamate-meso-2,6-diaminoheptanedioate in the cytosol. Anhydrous-N-Acetylmuramyl-tripeptide amidase, encoded by ECIAI1_0107.
- N-Acetyl-D-glucosamine(anhydrous)N-Acetylmuramyl-tetrapeptide + H2O → L-alanine-D-glutamate-meso-2,6-diaminoheptanedioate-D-alanine + N-Acetyl-D-glucosamine(anhydrous)N-Acetylmuramic acid in the periplasm. N-Acetyl-D-glucosamine(anhydrous)N-Acetylmuramyl-tetrapeptide amidase (periplasm), encoded by ECIAI1_2492 or ECIAI1_2925 or ECIAI1_4402.
- L-alanine-D-glutamate-meso-2,6-diaminoheptanedioate-D-alanine + H2O → D-Alanine + L-alanine-D-glutamate-meso-2,6-diaminoheptanedioate in the periplasm. Tetrapeptide L,D-carboxypeptidase (periplasm), no gene assigned.
- ATP [cytosol] + L-alanine-D-glutamate-meso-2,6-diaminoheptanedioate-D-alanine [periplasm] + H2O [cytosol] → ADP [cytosol] + Phosphate [cytosol] + H+ [cytosol] + L-alanine-D-glutamate-meso-2,6-diaminoheptanedioate-D-alanine [cytosol]. Tetrapeptide (LalaDgluMdapDala) transport via ABC system (periplasm), encoded by ECIAI1_1262 and ECIAI1_1263 and ECIAI1_1264 and ECIAI1_1265 and ECIAI1_1266.
- H2O + L-alanine-D-glutamate-meso-2,6-diaminoheptanedioate-D-alanine → L-alanine-D-glutamate-meso-2,6-diaminoheptanedioate + D-Alanine in the cytosol. Tetrapeptide L,D-carboxypeptidase, encoded by ECIAI1_1210.
- L-alanine-D-glutamate-meso-2,6-diaminoheptanedioate-D-alanine + UDP-N-acetylmuramate + ATP → UDP-N-acetylmuramoyl-L-alanyl-D-gamma-glutamyl-meso-2,6-diaminopimelate-D-alanine + ADP + Phosphate + H+ in the cytosol. UDP-N-acetylmuramate:L-alanyl-gamma-D-glutamyl-meso-diaminopimelate-D-alanine ligase, encoded by ECIAI1_4465.
- UDP-N-acetylmuramoyl-L-alanyl-D-gamma-glutamyl-meso-2,6-diaminopimelate-D-alanine + H2O → UDP-N-acetylmuramoyl-L-alanyl-D-gamma-glutamyl-meso-2,6-diaminopimelate + D-Alanine in the cytosol. UDP-N-acetylmuramoyl-L-alanyl-D-gamma-glutamyl-meso-2,6-diaminopimelate-D-alanine L,D-carboxypeptidase, encoded by ECIAI1_1210.
- N-Acetyl-D-glucosamine(anhydrous)N-Acetylmuramyl-tetrapeptide + H2O → D-Alanine + N-Acetyl-D-glucosamine(anhydrous)N-Acetylmuramyl-tripeptide in the periplasm. N-Acetyl-D-glucosamine(anhydrous)N-Acetylmuramyl-tetrapeptide L,D-carboxypeptidase (periplasmic), no gene assigned.
- N-Acetyl-D-glucosamine(anhydrous)N-Acetylmuramyl-tetrapeptide [periplasm] + H+ [periplasm] → N-Acetyl-D-glucosamine(anhydrous)N-Acetylmuramyl-tetrapeptide [cytosol] + H+ [cytosol]. GlcNAc-anhMurNAc tetrapeptide transport in via proton symport (periplasm), encoded by ECIAI1_0436.
- N-Acetyl-D-glucosamine(anhydrous)N-Acetylmuramyl-tetrapeptide + H2O → N-Acetyl-D-glucosamine(anhydrous)N-Acetylmuramic acid + L-alanine-D-glutamate-meso-2,6-diaminoheptanedioate-D-alanine in the cytosol. N-Acetyl-D-glucosamine(anhydrous)N-Acetylmuramyl-tetrapeptide amidase, encoded by ECIAI1_0107.
- H2O + N-Acetyl-D-glucosamine(anhydrous)N-Acetylmuramyl-tetrapeptide → D-Alanine + N-Acetyl-D-glucosamine(anhydrous)N-Acetylmuramyl-tripeptide in the cytosol. N-Acetyl-D-glucosamine(anhydrous)N-Acetylmuramyl-tetrapeptide L,D-carboxypeptidase, encoded by ECIAI1_1210.
- H2O + N-Acetyl-D-glucosamine(anhydrous)N-Acetylmuramyl-tetrapeptide → 1,6-anhydrous-N-Acetylmuramyl-tetrapeptide + N-Acetyl-D-glucosamine in the cytosol. N-Acetyl-D-glucosamine(anhydrous)N-Acetylmuramyl-tetrapeptide beta -1,4-N-acetylglucosaminidase, encoded by ECIAI1_1144.
- H2O + 1,6-anhydrous-N-Acetylmuramyl-tetrapeptide → 1,6-anhydrous-N-Acetylmuramate + L-alanine-D-glutamate-meso-2,6-diaminoheptanedioate-D-alanine in the cytosol. Anhydrous-N-Acetylmuramyl-tetrapeptide amidase, encoded by ECIAI1_0107.
- 1,6-anhydrous-N-Acetylmuramyl-tetrapeptide + H2O → 1,6-anhydrous-N-Acetylmuramyl-tripeptide + D-Alanine in the cytosol. Anhydrous-N-Acetylmuramyl-tetrapeptide L,D-carboxypeptidase, encoded by ECIAI1_1210.
- two disacharide linked murein units, pentapeptide crosslinked tetrapeptide (A2pm->D-ala) (middle of chain) + H2O → two linked disacharide pentapeptide and tetrapeptide murein units (uncrosslinked, middle of chain) in the periplasm. Murein D,D-endopeptidase (murein5px4p) (periplasm), encoded by ECIAI1_3330 or ECIAI1_2405 or ECIAI1_2212.
- H2O + three disacharide linked murein units (tetrapeptide crosslinked tetrapeptide (A2pm->D-ala) & tetrapeptide corsslinked tetrapeptide (A2pm->D-ala)) (middle of chain) → three disacharide linked murein units (tetrapeptide crosslinked tetrapeptide (A2pm->D-ala), one uncrosslinked tetrapaptide) (middle of chain) in the periplasm. Murein D,D-endopeptidase (murein4px4px4p) (periplasm), encoded by ECIAI1_3330 or ECIAI1_2405 or ECIAI1_2212.
- three disacharide linked murein units (tetrapeptide crosslinked tetrapeptide (A2pm->D-ala), one uncrosslinked tetrapaptide) (middle of chain) → N-Acetyl-D-glucosamine(anhydrous)N-Acetylmuramyl-tetrapeptide + two disacharide linked murein units, tetrapeptide corsslinked tetrapeptide (A2pm->D-ala) (middle of chain) in the periplasm. Murein lytic transglycosylase (murein4px4p4p) (periplasm), encoded by ECIAI1_2793 or ECIAI1_1211 or ECIAI1_3096 or ECIAI1_2613 or ECIAI1_4616 or ECIAI1_2923.
- H2O + two disacharide linked murein units, tetrapeptide corsslinked tetrapeptide (A2pm->D-ala) (middle of chain) → two linked disacharide tetrapeptide murein units (uncrosslinked, middle of chain) in the periplasm. Murein D,D-endopeptidase (murein4px4p) (periplasm), encoded by ECIAI1_3330 or ECIAI1_2405 or ECIAI1_2212.
- two linked disacharide tetrapeptide murein units (uncrosslinked, middle of chain) → 2 N-Acetyl-D-glucosamine(anhydrous)N-Acetylmuramyl-tetrapeptide in the periplasm. Murein lytic transglycosylase (murein4p4p) (periplasm), encoded by ECIAI1_2613 or ECIAI1_3096 or ECIAI1_4616 or ECIAI1_2923 or ECIAI1_2793 or ECIAI1_1211.
- two disacharide linked murein units, tripeptide crosslinked tripeptide (A2pm->A2pm) (middle of chain) + H2O → two linked disacharide tripeptide murein units (uncrosslinked, middle of chain) in the periplasm. Murein L,D-endopeptidase (murein3px3p) (periplasm), no gene assigned.
- two linked disacharide tripeptide murein units (uncrosslinked, middle of chain) → 2 N-Acetyl-D-glucosamine(anhydrous)N-Acetylmuramyl-tripeptide in the periplasm. Murein lytic transglycosylase (murein3p3p) (periplasm), encoded by ECIAI1_1211 or ECIAI1_3096 or ECIAI1_2613 or ECIAI1_4616 or ECIAI1_2923 or ECIAI1_2793.
- H2O + two disacharide linked murein units, pentapeptide corsslinked tripeptide (A2pm->A2pm) (middle of chain) → two linked disacharide pentapeptide and tripeptide murein units (uncrosslinked, middle of chain) in the periplasm. Murein L,D-endopeptidase (murein5px3p) (periplasm), no gene assigned.

Genes: ECIAI1_1358, ECIAI1_1263, ECIAI1_1264, ECIAI1_1265, ECIAI1_1266, ECIAI1_1210, ECIAI1_1262, ECIAI1_1156, ECIAI1_0107, ECIAI1_2492, ECIAI1_2925, ECIAI1_4402, ECIAI1_1144, ECIAI1_0436, ECIAI1_1498, ECIAI1_1350, ECIAI1_1692, ECIAI1_1351, ECIAI1_0276, ECIAI1_3330, ECIAI1_2405, ECIAI1_2212, ECIAI1_2613, ECIAI1_3096, ECIAI1_4616, ECIAI1_2923, ECIAI1_2793, ECIAI1_1211, ECIAI1_4465